A KEGG organism pathway
Organism: Enterobacteriaceae bacterium ENNIH2 (Prokaryotes > Bacteria > Enterobacteria > unclassified Enterobacteriaceae)
Projected from a reference pathway through KEGG orthologs, so not all of it need apply to this organism.
Only part of this genome's gene assignments is listed here.

Reaction sequence 1:
Step 1: 5-Phospho-alpha-D-ribose 1-diphosphate <=> 1-(5-Phospho-D-ribosyl)-ATP. 1-(5-Phospho-D-ribosyl)-ATP + Diphosphate <=> ATP + 5-Phospho-alpha-D-ribose 1-diphosphate (R01071, EC 2.4.2.17). Catalysed by ATP phosphoribosyltransferase: C2U52_18580.
Step 2: 1-(5-Phospho-D-ribosyl)-ATP => Phosphoribosyl-AMP. 1-(5-Phospho-D-ribosyl)-ATP + H2O <=> Phosphoribosyl-AMP + Diphosphate (R04035, EC 3.6.1.31). Catalysed by phosphoribosyl-AMP cyclohydrolase / phosphoribosyl-ATP pyrophosphohydrolase: C2U52_18545.
Step 3: Phosphoribosyl-AMP => 5-(5-Phospho-D-ribosylaminoformimino)-1-(5-phosphoribosyl)-imidazole-4-carboxamide. Phosphoribosyl-AMP + H2O <=> 5-(5-Phospho-D-ribosylaminoformimino)-1-(5-phosphoribosyl)-imidazole-4-carboxamide (R04037, EC 3.5.4.19). Catalysed by phosphoribosyl-AMP cyclohydrolase / phosphoribosyl-ATP pyrophosphohydrolase: C2U52_18545.
Step 4: 5-(5-Phospho-D-ribosylaminoformimino)-1-(5-phosphoribosyl)-imidazole-4-carboxamide <=> N-(5'-Phospho-D-1'-ribulosylformimino)-5-amino-1-(5''-phospho-D-ribosyl)-4-imidazolecarboxamide (R04640, EC 5.3.1.16). Catalysed by phosphoribosylformimino-5-aminoimidazole carboxamide ribotide isomerase: hisA (C2U52_18555).
Step 5: N-(5'-Phospho-D-1'-ribulosylformimino)-5-amino-1-(5''-phospho-D-ribosyl)-4-imidazolecarboxamide => D-erythro-1-(Imidazol-4-yl)glycerol 3-phosphate. N-(5'-Phospho-D-1'-ribulosylformimino)-5-amino-1-(5''-phospho-D-ribosyl)-4-imidazolecarboxamide + L-Glutamine <=> D-erythro-1-(Imidazol-4-yl)glycerol 3-phosphate + 1-(5'-Phosphoribosyl)-5-amino-4-imidazolecarboxamide + L-Glutamate (R04558, EC 4.3.2.10). Catalysed by imidazole glycerol-phosphate synthase subunit HisF: hisF (C2U52_18550); imidazole glycerol-phosphate synthase subunit HisH: hisH (C2U52_18560).
Step 6: D-erythro-1-(Imidazol-4-yl)glycerol 3-phosphate => 3-(Imidazol-4-yl)-2-oxopropyl phosphate. D-erythro-1-(Imidazol-4-yl)glycerol 3-phosphate <=> 3-(Imidazol-4-yl)-2-oxopropyl phosphate + H2O (R03457, EC 4.2.1.19). Catalysed by imidazoleglycerol-phosphate dehydratase / histidinol-phosphatase: C2U52_18565.
Step 7: 3-(Imidazol-4-yl)-2-oxopropyl phosphate <=> L-Histidinol phosphate. L-Histidinol phosphate + 2-Oxoglutarate <=> 3-(Imidazol-4-yl)-2-oxopropyl phosphate + L-Glutamate (R03243, EC 2.6.1.9). Catalysed by histidinol-phosphate aminotransferase: C2U52_18570, hisC (C2U52_20655).
Step 8: L-Histidinol phosphate => L-Histidinol. L-Histidinol phosphate + H2O <=> L-Histidinol + Orthophosphate (R03013, EC 3.1.3.15). Catalysed by imidazoleglycerol-phosphate dehydratase / histidinol-phosphatase: C2U52_18565; histidinol-phosphatase: C2U52_21025.
Step 9: L-Histidinol => L-Histidinal. L-Histidinol + NAD+ <=> L-Histidinal + NADH + H+ (R03012, EC 1.1.1.23). Catalysed by histidinol dehydrogenase: hisD (C2U52_18575).
Step 10: L-Histidinal => L-Histidine. L-Histidinal + H2O + NAD+ <=> L-Histidine + NADH + H+ (R01163, EC 1.1.1.23). Catalysed by histidinol dehydrogenase: hisD.

Reaction sequence 2:
Step 1: L-Histidine => Urocanate. L-Histidine <=> Urocanate + Ammonia (R01168, EC 4.3.1.3). Catalysed by histidine ammonia-lyase: hutH (C2U52_20645).
Step 2: Urocanate => 4-Imidazolone-5-propanoate. 4-Imidazolone-5-propanoate <=> Urocanate + H2O (R02914, EC 4.2.1.49). Catalysed by urocanate hydratase: C2U52_20650.
Step 3: 4-Imidazolone-5-propanoate => N-Formimino-L-glutamate. 4-Imidazolone-5-propanoate + H2O <=> N-Formimino-L-glutamate (R02288, EC 3.5.2.7). Catalysed by imidazolonepropionase: C2U52_20610.
Step 4: N-Formimino-L-glutamate => N-Formyl-L-glutamate. N-Formimino-L-glutamate + H2O <=> N-Formyl-L-glutamate + Ammonia (R02286, EC 3.5.3.13). Catalysed by formimidoylglutamate deiminase: C2U52_20620.
Step 5: N-Formyl-L-glutamate => L-Glutamate. N-Formyl-L-glutamate + H2O <=> Formate + L-Glutamate (R00525, EC 3.5.1.68). Catalysed by N-formylglutamate deformylase: hutG (C2U52_20605).

Further reactions:
L-Glutamate + L-Cysteine => gamma-L-Glutamyl-L-cysteine. ATP + L-Glutamate + L-Cysteine <=> ADP + Orthophosphate + gamma-L-Glutamyl-L-cysteine (R00894, EC 6.3.2.2). Catalysed by glutamate---cysteine ligase: gshA (C2U52_14810).

The pathway described above: Histidine metabolism - Enterobacteriaceae bacterium ENNIH2
KEGG pathway ebc00340
Class: Metabolism > Amino acid metabolism

Modules complete in this genome:
Histidine biosynthesis, PRPP => histidine (M00026)
Histidine degradation, histidine => N-formiminoglutamate => glutamate (M00045)
